Pyrimidine catabolism in Cutibacterium acnes HL072PA1
Subsystem of AGORA2 Cutibacterium acnes HL072PA1, a genome-scale metabolic model of Cutibacterium acnes HL072PA1, version 2.01. It holds 16 reactions and 17 genes.

reaction | equation | compartment | EC | gene rule | PMID
ATP:2-deoxy-5-hydroxymethylcytidine-5-diphosphate phosphotransferase | 2-Deoxy-5-hydroxymethylcytidine-5-diphosphate + ATP <-> 2-Deoxy-5-hydroxymethylcytidine-5-triphosphate + ADP | cytosol | - | WP_002515614.1 | -
dCMP deaminase irreversible | dCMP + H2O + H+ -> dUMP + Ammonium | cytosol | - | HMPREF9572_RS08745 | -
5-Nucleotidase (dUMP) | dUMP + H2O -> Deoxyuridine + phosphate | cytosol | 3.1.3.5, 3.1.3.89 | HMPREF9572_RS09965 or HMPREF9572_RS09970 | -
dCTP aminohydrolase (dUMP-forming) | dCTP + 2 H2O -> dUMP + Ammonium + Diphosphate | cytosol | - | HMPREF9572_RS10485 or WP_002514731.1 | -
NAD dependent dihydoorotic acid dehydrogenase | (S)-dihydroorotate + NAD+ -> H+ + NADH + Orotate | cytosol | - | 765074.3.1389_10.peg or 765074.3.1390_11.peg | -
DUTP Diphosphatase | dUTP + H2O -> dUMP + H+ + Diphosphate | cytosol | 3.6.1.-, 3.6.1.23, 3.6.1.9 | (HMPREF9572_RS04710 or WP_002515489.1) or (HMPREF9572_RS09210 or WP_002516473.1) | -
5-Nucleotidase (dCMP) | dCMP + H2O -> Deoxycytidine + phosphate | cytosol | 3.1.3.5, 3.1.3.89 | HMPREF9572_RS09965 or HMPREF9572_RS09970 | -
Deoxycytidine Deaminase | Deoxycytidine + H2O + H+ -> Deoxyuridine + Ammonium | cytosol | 3.5.4.5 | (HMPREF9572_RS10485 or WP_002514731.1) or HMPREF9572_RS10545 | -
5-Nucleotidase (CMP) | CMP + H2O -> Cytidine + phosphate | cytosol | 3.1.3.5, 3.1.3.91 | HMPREF9572_RS09970 or HMPREF9572_RS09965 | -
Cytidine Deaminase | Cytidine + H2O + H+ -> Ammonium + Uridine | cytosol | 3.5.4.5 | (HMPREF9572_RS10485 or WP_002514731.1) or HMPREF9572_RS10545 | -
5-Nucleotidase (dTMP) | dTMP + H2O -> phosphate + Thymidine | cytosol | 3.1.3.35, 3.1.3.5, 3.1.3.89 | HMPREF9572_RS09965 or HMPREF9572_RS09970 | -
Thymidine Phosphorylase | phosphate + Thymidine <-> 2-Deoxy-D-ribose 1-phosphate + Thymine | cytosol | 2.4.2.2, 2.4.2.4 | WP_002516498.1 or HMPREF9572_RS03190 | -
5, 6-Dihydrothymine:NAD+ Oxidoreductase | H+ + NADH + Thymine -> 5,6-dihydrothymine + NAD+ | cytosol | 1.3.1.1 | WP_073842136.1 | -
P1,P4-Bis(5-nucleosyl)-tetraphosphate nucleotidohydrolase | H2O + P1,P4-Bis(5-uridyl) tetraphosphate; UppppU <-> 2 H+ + UMP + UTP | cytosol | 3.6.1.17 | HMPREF9572_RS03150 | -
5-Nucleotidase (UMP) | H2O + UMP -> phosphate + Uridine | cytosol | 3.1.3.5 | HMPREF9572_RS09970 or HMPREF9572_RS09965 | -
5, 6-Dihydrouracil:NAD+ Oxidoreductase | 5,6-dihydrouracil + NAD+ -> H+ + NADH + uracil | cytosol | 1.3.1.1 | WP_073842136.1 | -

Genes: WP_002515614.1, HMPREF9572_RS10485, WP_002514731.1, HMPREF9572_RS10545, HMPREF9572_RS08745, 765074.3.1389_10.peg, 765074.3.1390_11.peg, HMPREF9572_RS04710, WP_002515489.1, HMPREF9572_RS09210, WP_002516473.1, HMPREF9572_RS09965, HMPREF9572_RS09970, WP_002516498.1, HMPREF9572_RS03190, HMPREF9572_RS03150, WP_073842136.1